blankName (saracardoso/Metabolic_Models): Transport reactions (part 1 of 22)
Organism: Homo sapiens
4034 reactions and 586 genes.

- glucosyl-(alpha-D-mannosyl)6-beta-D-mannosyl-diacetylchitobiosyl-L-asparagine (protein) [endoplasmic reticulum] => glucosyl-(alpha-D-mannosyl)6-beta-D-mannosyl-diacetylchitobiosyl-L-asparagine (protein) [Golgi apparatus]. MAR07294, no gene assigned. MetaNetX MNXR99837.
- (alpha-D-Glucosyl)3-(alpha-D-mannosyl)8-beta-D-mannosyl-diacetylchitobiosyl-L-asparagine (protein) [endoplasmic reticulum] => (alpha-D-Glucosyl)3-(alpha-D-mannosyl)8-beta-D-mannosyl-diacetylchitobiosyl-L-asparagine (protein) [Golgi apparatus]. MAR07295, no gene assigned. MetaNetX MNXR99853.
- (alpha-D-Glucosyl)2-(alpha-D-mannosyl)8-beta-D-mannosyl-diacetylchitobiosyl-L-asparagine (protein) [endoplasmic reticulum] => (alpha-D-Glucosyl)2-(alpha-D-mannosyl)8-beta-D-mannosyl-diacetylchitobiosyl-L-asparagine (protein) [Golgi apparatus]. MAR07296, no gene assigned. MetaNetX MNXR99851. Closed in the default model.
- (alpha-D-Glucosyl)-(alpha-D-mannosyl)8-beta-D-mannosyl-diacetylchitobiosyl-L-asparagine (protein) [endoplasmic reticulum] => (alpha-D-Glucosyl)-(alpha-D-mannosyl)8-beta-D-mannosyl-diacetylchitobiosyl-L-asparagine (protein) [Golgi apparatus]. MAR07297, no gene assigned. MetaNetX MNXR99840. Closed in the default model.
- glucosyl-(alpha-D-mannosyl)7-beta-D-mannosyl-diacetylchitobiosyl-L-asparagine, isoform B (protein) [endoplasmic reticulum] => glucosyl-(alpha-D-mannosyl)7-beta-D-mannosyl-diacetylchitobiosyl-L-asparagine, isoform B (protein) [Golgi apparatus]. MAR07298, no gene assigned. MetaNetX MNXR99838. Closed in the default model.
- glucosyl-(alpha-D-mannosyl)7-beta-D-mannosyl-diacetylchitobiosyl-L-asparagine, isoform C (protein) [endoplasmic reticulum] => glucosyl-(alpha-D-mannosyl)7-beta-D-mannosyl-diacetylchitobiosyl-L-asparagine, isoform C (protein) [Golgi apparatus]. MAR07299, no gene assigned. MetaNetX MNXR99839. Closed in the default model.
- (alpha-D-mannosyl)7-beta-D-mannosyl-diacetylchitobiosyl-L-asparagine, isoform B (protein) [endoplasmic reticulum] => (alpha-D-mannosyl)7-beta-D-mannosyl-diacetylchitobiosyl-L-asparagine, isoform B (protein) [Golgi apparatus]. MAR07300, no gene assigned. MetaNetX MNXR101323. Closed in the default model.
- (4Z,7Z,10Z,13Z,16Z,19Z)-docosahexaenoyl-CoA [cytosol] <=> (4Z,7Z,10Z,13Z,16Z,19Z)-docosahexaenoyl-CoA [peroxisome]. MAR02514, no gene assigned.
- (4Z,7Z,10Z,13Z,16Z)-docosapentaenoyl-CoA [cytosol] => (4Z,7Z,10Z,13Z,16Z)-docosapentaenoyl-CoA [peroxisome]. MAR02412, no gene assigned. Closed in the default model.
- acetyl-CoA [cytosol] => acetyl-CoA [peroxisome]. MAR03106, no gene assigned. Closed in the default model.
- phytanoyl-CoA [cytosol] <=> phytanoyl-CoA [peroxisome]. MAR03481, encoded by SCP2.
- 4(R),8-dimethyl-nonanoyl-CoA [cytosol] <=> 4(R),8-dimethyl-nonanoyl-CoA [peroxisome]. MAR03517, no gene assigned.
- 3alpha,7alpha,12alpha-trihydroxy-5beta-cholestanate [cytosol] <=> 3alpha,7alpha,12alpha-trihydroxy-5beta-cholestanate [endoplasmic reticulum]. MAR01619 (EC 6.2.1.7), encoded by SLC27A5 or SLC27A2. PMID 12543708. MetaNetX MNXR104803.
- 3alpha,7alpha,12alpha-trihydroxy-5beta-cholestanate [cytosol] <=> 3alpha,7alpha,12alpha-trihydroxy-5beta-cholestanate [mitochondria]. MAR01620 (EC 6.2.1.7), encoded by SLC27A5 or SLC27A2. PMID 12543708. KEGG R04507; MetaNetX MNXR105206, MNXR108935.
- 3alpha,7alpha,12alpha-trihydroxy-5beta-cholestanate [mitochondria] => 3alpha,7alpha,12alpha-trihydroxy-5beta-cholestanate [peroxisome]. Lipid, Flip-Flop Intracellular Transport (EC 2.3.1.21), no gene assigned. PMID 12840657. MetaNetX MNXR104803. Closed in the default model.
- 3alpha,7alpha,12alpha-trihydroxy-5beta-cholestanate [cytosol] <=> 3alpha,7alpha,12alpha-trihydroxy-5beta-cholestanate [peroxisome]. MAR01623, no gene assigned.
- 3alpha,7alpha,12alpha-trihydroxy-5beta-cholestanate [cytosol] + ATP [cytosol] + H2O [cytosol] => 3alpha,7alpha,12alpha-trihydroxy-5beta-cholestanate [peroxisome] + ADP [cytosol] + H+ [cytosol] + Pi [cytosol]. MAR01622, encoded by ABCD3. PMID 17173541. MetaNetX MNXR106326. Closed in the default model.
- 25(R)THCA-CoA [cytosol] <=> 25(R)THCA-CoA [peroxisome]. MAR01629 (EC 1.14.13.95), encoded by CYP8B1. PMID 12543708. MetaNetX MNXR125295.
- 25(R)THCA-CoA [cytosol] <=> 25(R)THCA-CoA [mitochondria]. MAR01630 (EC 1.14.13.95), encoded by CYP8B1. PMID 12543708. MetaNetX MNXR125295.
- 25(R)THCA-CoA [cytosol] <=> 25(R)THCA-CoA [endoplasmic reticulum]. MAR01631 (EC 1.14.13.95), encoded by CYP8B1. PMID 12543708. MetaNetX MNXR125295.
- 25(R)THCA-CoA [endoplasmic reticulum] + ATP [endoplasmic reticulum] + H2O [endoplasmic reticulum] => 25(R)THCA-CoA [peroxisome] + ADP [endoplasmic reticulum] + H+ [endoplasmic reticulum] + Pi [endoplasmic reticulum]. Postulated Transport Reaction, no gene assigned. PMID 12543708, 17034878. MetaNetX MNXR105424. Closed in the default model.
- cholate [peroxisome] => cholate [cytosol]. MAR01665 (EC 6.2.1.7), encoded by SLC27A5 or SLC27A2. PMID 12543708. MetaNetX MNXR125298.
- cholate [cytosol] => cholate [endoplasmic reticulum]. MAR01850, no gene assigned. PMID 15975683. MetaNetX MNXR105409. Closed in the default model.
- ATP [cytosol] + cholate [cytosol] + H2O [cytosol] => ADP [cytosol] + cholate [extracellular] + H+ [cytosol] + Pi [cytosol]. MAR08658, encoded by ABCB11 or ABCC3. Rhea 50049, 50048; MetaNetX MNXR96698.
- cholate [extracellular] + HCO3- [cytosol] => cholate [cytosol] + HCO3- [extracellular]. MAR08659, encoded by SLCO1A2 or SLCO1B3 or SLCO1B1. MetaNetX MNXR96695. Closed in the default model.
- GSH [cytosol] + HCO3- [cytosol] + taurolithocholate [extracellular] <=> GSH [extracellular] + HCO3- [extracellular] + taurolithocholate [cytosol]. MAR06061, encoded by SLCO1A2 and SLCO1B3. PMID 11076394, 11076396, 14579113. MetaNetX MNXR106041.
- GSH [cytosol] + HCO3- [cytosol] + ursodeoxycholate [extracellular] <=> GSH [extracellular] + HCO3- [extracellular] + ursodeoxycholate [cytosol]. MAR06063, encoded by SLCO1A2 and SLCO1B3. PMID 11076394, 11076396, 14579113. MetaNetX MNXR106043.
- GSH [cytosol] + HCO3- [cytosol] + tauroursodeoxycholate [extracellular] <=> GSH [extracellular] + HCO3- [extracellular] + tauroursodeoxycholate [cytosol]. MAR06064, encoded by SLCO1A2 and SLCO1B3. PMID 11076394, 11076396, 14579113. MetaNetX MNXR106044.
- glycoursodeoxycholate [extracellular] + GSH [cytosol] + HCO3- [cytosol] <=> glycoursodeoxycholate [cytosol] + GSH [extracellular] + HCO3- [extracellular]. MAR06065, encoded by SLCO1A2 and SLCO1B3. PMID 11076394, 11076396, 14579113. MetaNetX MNXR106045.
- GSH [cytosol] + HCO3- [cytosol] + sulfoglycolithocholate [extracellular] <=> GSH [extracellular] + HCO3- [extracellular] + sulfoglycolithocholate [cytosol]. MAR06066, encoded by SLCO1A2 and SLCO1B3. PMID 11076394, 11076396, 14579113. MetaNetX MNXR106046.
- GSH [cytosol] + HCO3- [cytosol] + thyroxine [extracellular] <=> GSH [extracellular] + HCO3- [extracellular] + thyroxine [cytosol]. MAR06097, encoded by SLCO1A2 and SLCO1B3. PMID 11076394, 11076396, 14579113. MetaNetX MNXR106091.
- GSH [cytosol] + HCO3- [cytosol] + prostaglandin E2 [extracellular] <=> GSH [extracellular] + HCO3- [extracellular] + prostaglandin E2 [cytosol]. MAR06102, encoded by SLCO1A2 and SLCO1B3. PMID 11076394, 11076396, 14579113. MetaNetX MNXR106094.
- GSH [cytosol] + HCO3- [cytosol] + serotonin [extracellular] <=> GSH [extracellular] + HCO3- [extracellular] + serotonin [cytosol]. MAR06215, encoded by SLCO1A2 and SLCO1B3. PMID 14579113. MetaNetX MNXR106207.
- arachidonate [extracellular] + GSH [cytosol] + HCO3- [cytosol] <=> arachidonate [cytosol] + GSH [extracellular] + HCO3- [extracellular]. MAR06218, encoded by SLCO2A1. PMID 11076394, 11076396, 14579113. MetaNetX MNXR106210.
- arachidonate [cytosol] + ATP [cytosol] + H2O [cytosol] => ADP [cytosol] + arachidonate [extracellular] + H+ [cytosol] + Pi [cytosol]. MAR00411, encoded by ABCA1. PMID 16858612. MetaNetX MNXR105486. Closed in the default model.
- 0.0001 (10Z)-heptadecenoic acid + 0.0023 (11Z,14Z)-eicosadienoic acid + 0.0003 (11Z,14Z,17Z)-eicosatrienoic acid + 0.0002 (13Z)-eicosenoic acid + 0.003 (13Z)-octadecenoic acid + 0.0001 (13Z,16Z)-docosadienoic acid + 0.0001 (4Z,7Z,10Z,13Z,16Z)-DPA + 0.0001 (6Z,9Z)-octadecadienoic acid + 0.0001 (6Z,9Z,12Z,15Z,18Z)-TPA + 0.0001 (6Z,9Z,12Z,15Z,18Z,21Z)-THA + 0.0001 (7Z)-octadecenoic acid + 0.0004 (7Z)-tetradecenoic acid + 0.0023 (9E)-tetradecenoic acid + 0.0001 (9Z,12Z,15Z,18Z)-TTA + 0.0001 (9Z,12Z,15Z,18Z,21Z)-TPA + 0.0001 10,13,16,19-docosatetraenoic acid + 0.0001 10,13,16-docosatriynoic acid + 0.0001 12,15,18,21-tetracosatetraenoic acid + 0.0001 13,16,19-docosatrienoic acid + 0.0045 7-palmitoleic acid + 0.0002 8,11-eicosadienoic acid + 0.001 9-eicosenoic acid + 0.0037 9-heptadecylenic acid + 0.0008 adrenic acid + 0.0051 arachidonate + 0.0002 behenic acid + 0.0001 cerotic acid + 0.0001 cis-cetoleic acid + 0.0002 cis-erucic acid + 0.0046 cis-gondoic acid + 0.0204 cis-vaccenic acid + 0.0012 DHA + 0.0021 dihomo-gamma-linolenate + 0.0009 DPA + 0.0009 eicosanoate + 0.0001 elaidate + 0.0009 EPA + 0.0005 gamma-linolenate + 0.0001 henicosanoic acid + 0.0061 lauric acid + 0.0001 lignocerate + 0.1573 linoleate + 0.0073 linolenate + 0.0001 margaric acid + 0.0001 mead acid + 0.035 myristic acid + 0.0001 nervonic acid + 0.0001 nonadecylic acid + 0.383 oleate + 0.0004 omega-3-arachidonic acid + 0.2478 palmitate + 0.0395 palmitolate + 0.0039 pentadecylic acid + 0.0001 physeteric acid + 0.0613 stearate + 0.0001 stearidonic acid + 0.0001 tricosanoic acid + 0.0001 tridecylic acid + 0.0001 ximenic acid => NEFA blood pool out in the extracellular. MAR00016, no gene assigned. Closed in the default model.
- arachidonate [extracellular] => arachidonate [cytosol]. MAR00408, encoded by SLC27A6 or FABP3 or SLC27A1 or CD36 or SLC27A3 or FABP2 or FABP1 or FABP7 or FABP5 or SLC27A4 or FABP6 or FABP4 or FABP12 or FABP9. PMID 12883891, 12856180, 11023036, 1554704, 18021224, 4553030, 793184, 8725559, 8781017, 12739169. MetaNetX MNXR95918. Closed in the default model.
- arachidonate [extracellular] + HCO3- [cytosol] + S-glutathionyl-2-4-dinitrobenzene [cytosol] <=> arachidonate [cytosol] + HCO3- [extracellular] + S-glutathionyl-2-4-dinitrobenzene [extracellular]. MAR06124, encoded by SLCO1B1. PMID 14579113, 11076396. MetaNetX MNXR106116.
- arachidonate [cytosol] <=> arachidonate [nucleus]. MAR00984, no gene assigned.
- arachidonate [cytosol] => arachidonate [endoplasmic reticulum]. Intracellular Transport, no gene assigned. MetaNetX MNXR95918. Closed in the default model.
- arachidonate [cytosol] + ATP [cytosol] + H2O [cytosol] => ADP [cytosol] + arachidonate [peroxisome] + H+ [cytosol] + Pi [cytosol]. ATP-Binding Cassette (ABC) Tcdb:3.A.1.203.3, encoded by ABCD1. PMID 18619829. MetaNetX MNXR105486.
- arachidonate [cytosol] + L-carnitine [endoplasmic reticulum] => arachidonate [endoplasmic reticulum] + L-carnitine [cytosol]. Utilized Transport, no gene assigned. PMID 17466261. MetaNetX MNXR106317. Closed in the default model.
- L-carnitine [cytosol] => L-carnitine [extracellular]. MAR08676, encoded by SLC22A4 or SLC22A5. MetaNetX MNXR96910. Closed in the default model.
- L-carnitine [extracellular] + Na+ [extracellular] => L-carnitine [cytosol] + Na+ [cytosol]. MAR08677, encoded by SLC22A16 or SLC22A15 or SLC22A5. MetaNetX MNXR96433. Closed in the default model.
- butyryl-CoA [mitochondria] + L-carnitine [cytosol] => butyryl-CoA [cytosol] + L-carnitine [mitochondria]. MAR00158, encoded by ELOVL5 or AGPAT4 or PNPLA3 or TAFAZZIN or LPCAT3 or LPGAT1 or MBOAT7 or ESCO1 or MBOAT2 or EGFR or OXSM or AGPAT3 or SLC33A1 or ELOVL6 or ESCO2 or LPCAT4 or HYAL3 or ELOVL2. PMID 14598172, 6361812, 8132483. MetaNetX MNXR105470. Closed in the default model.
- butyryl-CoA [cytosol] => butyryl-CoA [mitochondria]. MAR00157, no gene assigned. Closed in the default model.
- L-carnitine [mitochondria] + palmitolate [cytosol] => L-carnitine [cytosol] + palmitolate [mitochondria]. Transport of Hexadecenoate (N-C16:1) via Carnitine Antiport, Mitochondrial (EC 2.7.1.91), no gene assigned. PMID 22041191. Closed in the default model.
- L-carnitine [cytosol] => L-carnitine [mitochondria]. MAR02590, encoded by SLC25A20 or SLC22A5. PMID 10460205, 1296165, 16288981, 17466261, 2199597, 6219439, 6361812, 8353366. MetaNetX MNXR95412. Closed in the default model.
- L-carnitine [cytosol] => L-carnitine [peroxisome]. MAR03026, encoded by SLC22A5. PMID 10460205, 1296165, 16288981, 17466261, 2199597, 6219439, 6361812, 8353366. Closed in the default model.
- L-carnitine [cytosol] + L-palmitoylcarnitine [peroxisome] <=> L-carnitine [peroxisome] + L-palmitoylcarnitine [cytosol]. Facilitated Diffusion, no gene assigned. PMID 14598172, 1735445, 18406340, 1988962, 2351134, 2355017, 6361812, 7892212, 8132483. MetaNetX MNXR105417.
- butyryl-CoA + L-carnitine <=> CoA + O-butanoylcarnitine in the peroxisome. Esterification of Butyrylcoa to Butyrylcarnitine for Transport, encoded by CROT. PMID 11356164, 15492013.
- O-butanoylcarnitine [peroxisome] <=> O-butanoylcarnitine [cytosol]. Transport of Bytyrylcarnitine from Peroxisomes, encoded by SLC25A20. PMID 11257506.
- O-butanoylcarnitine [cytosol] <=> O-butanoylcarnitine [mitochondria]. Transport of Bytyrylcarnitine into Mitochondrial Matrix, encoded by SLC25A20. PMID 11257506. MetaNetX MNXR96415.
- O-butanoylcarnitine [extracellular] <=> O-butanoylcarnitine [cytosol]. Transport of Butyryl Carnitine, no gene assigned.
- hexanoyl-CoA + L-carnitine <=> CoA + Hexanoyl Carnitine in the peroxisome. Esterification of Of Hexanoylcoa for Transport into Cytosol, encoded by CROT. PMID 15492013.
- Hexanoyl Carnitine [peroxisome] <=> Hexanoyl Carnitine [cytosol]. Transport of Hexanoylcarnitine into Cytosol, encoded by SLC25A20. PMID 11257506.
- Hexanoyl Carnitine [extracellular] <=> Hexanoyl Carnitine [cytosol]. Transport of Hexanoyl Carnitine, no gene assigned.
- L-palmitoylcarnitine [cytosol] + Na+ [cytosol] => Na+ [extracellular] + L-palmitoylcarnitine [extracellular]. Transport of L-Palmitoylcarnitine, encoded by SLC22A5. Closed in the default model.
- L-palmitoylcarnitine [extracellular] <=> L-palmitoylcarnitine [cytosol]. Transport of L-Palmitoylcarnitine, no gene assigned.
- L-carnitine [cytosol] => L-carnitine [endoplasmic reticulum]. MAR02777, encoded by SLC22A5. PMID 10460205, 1296165, 16288981, 17466261, 2199597, 6219439, 6361812, 8353366. MetaNetX MNXR96906. Closed in the default model.
- L-carnitine [endoplasmic reticulum] + palmitate [cytosol] => L-carnitine [cytosol] + palmitate [endoplasmic reticulum]. Utilized Transport, no gene assigned. PMID 17466261. MetaNetX MNXR106318. Closed in the default model.
- H+ [extracellular] + L-carnitine [cytosol] => H+ [cytosol] + L-carnitine [extracellular]. L-Carnitine Outward Transport (H+ Antiport), encoded by SLC22A4. PMID 12883891. MetaNetX MNXR96910. Closed in the default model.
- chloride [extracellular] + L-carnitine [extracellular] + 2 Na+ [extracellular] => chloride [cytosol] + L-carnitine [cytosol] + 2 Na+ [cytosol]. Carnitine Transport by Atb0, encoded by SLC6A14.
- chloride [cytosol] + K+ [cytosol] => chloride [extracellular] + K+ [extracellular]. MAR05990, encoded by SLC12A7 or SLC12A4 or SLC12A5 or SLC12A6. PMID 12739168, 8663127. MetaNetX MNXR100930.
- 2 chloride [extracellular] + K+ [extracellular] + Na+ [extracellular] => 2 chloride [cytosol] + K+ [cytosol] + Na+ [cytosol]. MAR04956, encoded by SLC12A2 or SLC12A1. PMID 12739168, 8640224. MetaNetX MNXR101968.
- chloride [cytosol] + H+ [cytosol] + HCO3- [extracellular] + Na+ [extracellular] <=> chloride [extracellular] + H+ [extracellular] + HCO3- [cytosol] + Na+ [cytosol]. Bicarbonate Transport (HCl/ (Hcl/NaHCO3 Exchange), encoded by SLC4A8 or SLC4A10. PMID 14722772. MetaNetX MNXR101904.
- chloride [extracellular] + 2 Na+ [extracellular] + taurine [extracellular] => chloride [cytosol] + 2 Na+ [cytosol] + taurine [cytosol]. MAR05454, encoded by SLC6A6. PMID 12719981.
- betaine [extracellular] + chloride [extracellular] + Na+ [extracellular] <=> betaine [cytosol] + chloride [cytosol] + Na+ [cytosol]. Betaine Transport by Bgt, encoded by SLC6A12.
- betaine [cytosol] <=> betaine [mitochondria]. MAR08890, no gene assigned. MetaNetX MNXR100317.
- chloride [cytosol] + 3 Na+ [cytosol] + 2-methylbutyrylglycine [cytosol] => chloride [extracellular] + 3 Na+ [extracellular] + 2-methylbutyrylglycine [extracellular]. 2-Methylbutyrylglycine Transport, Extracellular, encoded by SLC6A5. PMID 16899062, 2345678, 15817498, 12719981. Closed in the default model.
- chloride [extracellular] + glycine [extracellular] + 2 Na+ [extracellular] => chloride [cytosol] + glycine [cytosol] + 2 Na+ [cytosol]. MAR05455, encoded by SLC6A9 or SLC6A14. PMID 12719981. Closed in the default model.
- chloride [cytosol] + 3 Na+ [cytosol] + 3-methylcrotonoylglycine [cytosol] => chloride [extracellular] + 3 Na+ [extracellular] + 3-methylcrotonoylglycine [extracellular]. 3-Methyl-Crotonyl-Glycine Transport, Extracellular, encoded by SLC6A5. PMID 20649585, 12719981. Closed in the default model.
- chloride [extracellular] + glycine [extracellular] + 3 Na+ [extracellular] => chloride [cytosol] + glycine [cytosol] + 3 Na+ [cytosol]. MAR05457, encoded by SLC6A5. Closed in the default model.
- chloride [cytosol] + 3 Na+ [cytosol] + isovalerylglycine [cytosol] <=> chloride [extracellular] + 3 Na+ [extracellular] + isovalerylglycine [extracellular]. Isovalerylglycine Transport, Extracellular, encoded by SLC6A5. PMID 20649585, 12719981.
- chloride [extracellular] => chloride [cytosol]. MAR06058, encoded by SLC26A7 or SLC26A9. PMID 12811560. Rhea 29825, 29823; MetaNetX MNXR96797. Closed in the default model.
- chloride [cytosol] => chloride [mitochondria]. CLCFTRtm, no gene assigned. Rhea 29826, 29823. Closed in the default model.
- hydroxide [cytosol] + chloride [mitochondria] => chloride [cytosol] + hydroxide [mitochondria]. Chloride Hydroxide Mitochondrial Transport, no gene assigned. Closed in the default model.
- hydroxide [cytosol] + thiamin-P [mitochondria] <=> hydroxide [mitochondria] + thiamin-P [cytosol]. MAR08745, no gene assigned. MetaNetX MNXR104822.
- 2 hydroxide [mitochondria] + thiamin-PP [cytosol] => 2 hydroxide [cytosol] + thiamin-PP [mitochondria]. MAR08747, no gene assigned. MetaNetX MNXR104824.
- 2 chloride [extracellular] + hydroxide [cytosol] => 2 chloride [cytosol] + hydroxide [extracellular]. MAR06533, encoded by SLC26A6. Closed in the default model.
- 5-formyl-THF [cytosol] + hydroxide [extracellular] <=> 5-formyl-THF [extracellular] + hydroxide [cytosol]. MAR07682, encoded by SLC19A1. PMID 9602167. MetaNetX MNXR95074.
- 5-formyl-THF [extracellular] + H2O [cytosol] <=> 5-formyl-THF [cytosol] + H2O [extracellular]. 5-Formyltetrahydrofolate Transport via Anion Exchange, encoded by SLC19A1. PMID 11375437, 14770311. MetaNetX MNXR95074.
- 5-methyl-THF [cytosol] + hydroxide [extracellular] <=> 5-methyl-THF [extracellular] + hydroxide [cytosol]. MAR07683, encoded by SLC19A1. PMID 9602167. MetaNetX MNXR95089.
- 5-methyl-THF [extracellular] + H2O [cytosol] <=> 5-methyl-THF [cytosol] + H2O [extracellular]. 5-Methyltetrahydrofolate Transport via Anion Exchange, encoded by SLC19A1. PMID 11375437, 14770311. MetaNetX MNXR95089.
- 5-methyl-THF [cytosol] => 5-methyl-THF [extracellular]. MAR03916, encoded by FOLR1 or FOLR3. MetaNetX MNXR95088. Closed in the default model.
- folate [cytosol] + hydroxide [extracellular] <=> folate [extracellular] + hydroxide [cytosol]. MAR07684, encoded by SLC19A1. PMID 9602167. MetaNetX MNXR99613.
- folate [extracellular] => folate [cytosol]. MAR05007, encoded by FOLR1 or FOLR3 or FOLR2. PMID 14739191, 14977409, 14998787, 16109384, 16171773, 16750224. MetaNetX MNXR105408. Closed in the default model.
- folate [cytosol] => folate [mitochondria]. MAR05006, no gene assigned. PMID 14739191, 14977409, 14998787, 16109384, 16171773, 16750224. MetaNetX MNXR105408.
- folate [extracellular] + H2O [cytosol] <=> folate [cytosol] + H2O [extracellular]. Folate Transport via Anion Antiport (EC 3.1.3.11), encoded by SLC19A1. PMID 11375437, 14770311. MetaNetX MNXR99613.
- ATP [cytosol] + folate [cytosol] + H2O [cytosol] => ADP [cytosol] + folate [extracellular] + H+ [cytosol] + Pi [cytosol]. Folate Transport by ABCa11, encoded by ABCB4 or ABCC2 or ABCC1 or ABCC5 or ABCG2 or ABCC11 or ABCC4. Closed in the default model.
- folate [extracellular] + H+ [extracellular] => folate [cytosol] + H+ [cytosol]. Transport of Folate, encoded by SLC46A1. PMID 19762432. MetaNetX MNXR99612. Closed in the default model.
- AKG [cytosol] + folate [extracellular] + Na+ [extracellular] => AKG [extracellular] + folate [cytosol] + Na+ [cytosol]. Folate Transport by Oat1, encoded by SLC22A6. Closed in the default model.
- AKG [extracellular] + Na+ [extracellular] => AKG [cytosol] + Na+ [cytosol]. MAR04933, encoded by SLC25A19. PMID 11287335, 11327718. MetaNetX MNXR95660.
- AKG [cytosol] + pyruvate [extracellular] => AKG [extracellular] + pyruvate [cytosol]. MAR06014, encoded by SLC16A8 or SLC16A6 or SLC16A7 or SLC16A3 or SLC16A1 or SLC16A4 or SLC16A5. PMID 12739169. MetaNetX MNXR105995. Closed in the default model.
- AKG [extracellular] + 3 Na+ [extracellular] => AKG [cytosol] + 3 Na+ [cytosol]. MAR05992, encoded by SLC13A3. PMID 12739168, 12915942. MetaNetX MNXR95662. Closed in the default model.
- acetate [extracellular] + AKG [cytosol] => acetate [cytosol] + AKG [extracellular]. MAR06022, encoded by SLC16A8 or SLC16A6 or SLC16A7 or SLC16A3 or SLC16A1 or SLC16A4 or SLC16A5. PMID 12739169. MetaNetX MNXR106003. Closed in the default model.
- acetate [cytosol] + acetoacetate [extracellular] => acetate [extracellular] + acetoacetate [cytosol]. MAR06001, encoded by SLC16A8 or SLC16A6 or SLC16A7 or SLC16A3 or SLC16A1 or SLC16A4 or SLC16A5. PMID 12739169. MetaNetX MNXR105982. Closed in the default model.
- acetate [extracellular] + Na+ [extracellular] => acetate [cytosol] + Na+ [cytosol]. MAR04934, no gene assigned. PMID 12107270, 12739169, 12829793, 17245649, 18375207, 8476015, 8557697, 9786900. MetaNetX MNXR95430. Closed in the default model.
- acetate [cytosol] + pyruvate [extracellular] => acetate [extracellular] + pyruvate [cytosol]. MAR06015, encoded by SLC16A8 or SLC16A6 or SLC16A7 or SLC16A3 or SLC16A1 or SLC16A4 or SLC16A5. PMID 12739169. MetaNetX MNXR105996. Closed in the default model.
- acetate [extracellular] + H+ [extracellular] => acetate [cytosol] + H+ [cytosol]. MAR04935, encoded by SLC16A8 or SLC16A6 or SLC16A7 or SLC16A3 or SLC16A1 or SLC16A4 or SLC16A5. PMID 12107270, 12739169, 12829793, 17173541, 17245649, 18305372, 18375207, 8476015, 8557697, 9651205, 9786900. MetaNetX MNXR95429. Closed in the default model.
- acetate [cytosol] + formate [extracellular] => acetate [extracellular] + formate [cytosol]. MAR06031, encoded by SLC16A8 or SLC16A6 or SLC16A7 or SLC16A3 or SLC16A1 or SLC16A4 or SLC16A5. PMID 12739169. MetaNetX MNXR106012. Closed in the default model.
- 2-hydroxybutyrate [cytosol] + acetate [extracellular] => 2-hydroxybutyrate [extracellular] + acetate [cytosol]. MAR06008, encoded by SLC16A8 or SLC16A6 or SLC16A7 or SLC16A3 or SLC16A1 or SLC16A4 or SLC16A5. PMID 12739169. MetaNetX MNXR105989. Closed in the default model.
- 2-hydroxybutyrate [cytosol] + acetoacetate [extracellular] <=> 2-hydroxybutyrate [extracellular] + acetoacetate [cytosol]. MAR06006, encoded by SLC16A8 or SLC16A6 or SLC16A7 or SLC16A3 or SLC16A1 or SLC16A4 or SLC16A5. PMID 12739169. MetaNetX MNXR105987.
- 2-hydroxybutyrate [cytosol] + propanoate [extracellular] <=> 2-hydroxybutyrate [extracellular] + propanoate [cytosol]. MAR06010, encoded by SLC16A8 or SLC16A6 or SLC16A7 or SLC16A3 or SLC16A1 or SLC16A4 or SLC16A5. PMID 12739169. MetaNetX MNXR105991.
- (R)-3-hydroxybutanoate [cytosol] + 2-hydroxybutyrate [extracellular] => (R)-3-hydroxybutanoate [extracellular] + 2-hydroxybutyrate [cytosol]. MAR06054, encoded by SLC16A8 or SLC16A6 or SLC16A7 or SLC16A3 or SLC16A1 or SLC16A4 or SLC16A5. PMID 12739169. MetaNetX MNXR106035. Closed in the default model.
- (R)-3-hydroxybutanoate [extracellular] + H+ [extracellular] => (R)-3-hydroxybutanoate [cytosol] + H+ [cytosol]. MAR05018, encoded by SLC16A8 or SLC16A6 or SLC16A7 or SLC16A3 or SLC16A1 or SLC16A4 or SLC16A5. PMID 12739169, 18305372. MetaNetX MNXR96249. Closed in the default model.
- (R)-3-hydroxybutanoate [cytosol] + pyruvate [extracellular] <=> (R)-3-hydroxybutanoate [extracellular] + pyruvate [cytosol]. MAR06021, encoded by SLC16A8 or SLC16A6 or SLC16A7 or SLC16A3 or SLC16A1 or SLC16A4 or SLC16A5. PMID 12739169. MetaNetX MNXR106002.
- pyruvate [cytosol] + retinoate [extracellular] => pyruvate [extracellular] + retinoate [cytosol]. MAR06020, encoded by SLC16A8 or SLC16A6 or SLC16A7 or SLC16A3 or SLC16A1 or SLC16A4 or SLC16A5. PMID 12739169. MetaNetX MNXR106001. Closed in the default model.
- H+ [extracellular] + pyruvate [extracellular] => H+ [cytosol] + pyruvate [cytosol]. MAR04928, encoded by SLC16A8 or SLC16A6 or SLC16A7 or SLC16A3 or SLC16A1 or SLC16A4 or SLC16A5. PMID 12739169, 18305372. Rhea 64721, 64720; MetaNetX MNXR103385. Closed in the default model.
- H+ [cytosol] + pyruvate [cytosol] => H+ [mitochondria] + pyruvate [mitochondria]. MAR04926, encoded by MPC1 or MPC2 or MPC1L. PMID 12739169, 18305372. MetaNetX MNXR103385.
- acetoacetate [cytosol] + pyruvate [mitochondria] => acetoacetate [mitochondria] + pyruvate [cytosol]. MAR05426, no gene assigned. MetaNetX MNXR105475. Closed in the default model.
- H+ [cytosol] + pyruvate [cytosol] <=> H+ [peroxisome] + pyruvate [peroxisome]. MAR04930, encoded by SLC16A8 or SLC16A6 or SLC16A7 or SLC16A3 or SLC16A1 or SLC16A4 or SLC16A5. PMID 12739169, 18305372. Rhea 64723, 64720; MetaNetX MNXR103385.
- acetoacetate [cytosol] + pyruvate [extracellular] => acetoacetate [extracellular] + pyruvate [cytosol]. MAR06000, encoded by SLC16A8 or SLC16A6 or SLC16A7 or SLC16A3 or SLC16A1 or SLC16A4 or SLC16A5. PMID 12739169. MetaNetX MNXR105475. Closed in the default model.
- acetoacetate [extracellular] + H+ [extracellular] => acetoacetate [cytosol] + H+ [cytosol]. MAR04976, encoded by SLC16A8 or SLC16A6 or SLC16A7 or SLC16A3 or SLC16A1 or SLC16A4 or SLC16A5. PMID 12107270, 12739169, 12829793, 17173541, 17245649, 18305372, 18375207, 8476015, 8557697, 9786900. MetaNetX MNXR95207. Closed in the default model.
- acetoacetate [cytosol] + formate [extracellular] => acetoacetate [extracellular] + formate [cytosol]. MAR06002, encoded by SLC16A8 or SLC16A6 or SLC16A7 or SLC16A3 or SLC16A1 or SLC16A4 or SLC16A5. PMID 12739169. MetaNetX MNXR105983. Closed in the default model.
- acetoacetate [extracellular] + L-lactate [cytosol] => acetoacetate [cytosol] + L-lactate [extracellular]. MAR06004, encoded by SLC16A8 or SLC16A6 or SLC16A7 or SLC16A3 or SLC16A1 or SLC16A4 or SLC16A5. PMID 12739169. MetaNetX MNXR105985. Closed in the default model.
- acetoacetate [cytosol] + propanoate [extracellular] => acetoacetate [extracellular] + propanoate [cytosol]. MAR06003, encoded by SLC16A8 or SLC16A6 or SLC16A7 or SLC16A3 or SLC16A1 or SLC16A4 or SLC16A5. PMID 12739169. MetaNetX MNXR105984. Closed in the default model.
- acetoacetate [extracellular] + AKG [cytosol] => acetoacetate [cytosol] + AKG [extracellular]. MAR06025, encoded by SLC16A8 or SLC16A6 or SLC16A7 or SLC16A3 or SLC16A1 or SLC16A4 or SLC16A5. PMID 12739169. MetaNetX MNXR106006. Closed in the default model.
- acetoacetate [cytosol] + retinoate [extracellular] => acetoacetate [extracellular] + retinoate [cytosol]. MAR06005, encoded by SLC16A8 or SLC16A6 or SLC16A7 or SLC16A3 or SLC16A1 or SLC16A4 or SLC16A5. PMID 12739169. MetaNetX MNXR105986. Closed in the default model.
- (R)-3-hydroxybutanoate [cytosol] + acetoacetate [extracellular] => (R)-3-hydroxybutanoate [extracellular] + acetoacetate [cytosol]. MAR06047, encoded by SLC16A8 or SLC16A6 or SLC16A7 or SLC16A3 or SLC16A1 or SLC16A4 or SLC16A5. PMID 12739169. MetaNetX MNXR106028. Closed in the default model.
- acetoacetate [cytosol] + butyrate [extracellular] => acetoacetate [extracellular] + butyrate [cytosol]. MAR06046, encoded by SLC16A8 or SLC16A6 or SLC16A7 or SLC16A3 or SLC16A1 or SLC16A4 or SLC16A5. PMID 12739169. MetaNetX MNXR106027. Closed in the default model.
- butyrate [cytosol] + pyruvate [extracellular] => butyrate [extracellular] + pyruvate [cytosol]. MAR06019, encoded by SLC16A8 or SLC16A6 or SLC16A7 or SLC16A3 or SLC16A1 or SLC16A4 or SLC16A5. PMID 12739169. MetaNetX MNXR106000. Closed in the default model.
- butyrate [extracellular] => butyrate [cytosol]. MAR00155, encoded by SLC27A6 or FABP3 or SLC27A1 or CD36 or SLC27A3 or FABP2 or FABP1 or FABP7 or FABP5 or SLC27A4 or FABP6 or FABP4 or FABP12 or FABP9. Closed in the default model.
- AKG [cytosol] + butyrate [extracellular] <=> AKG [extracellular] + butyrate [cytosol]. MAR06027, encoded by SLC16A8 or SLC16A6 or SLC16A7 or SLC16A3 or SLC16A1 or SLC16A4 or SLC16A5. PMID 12739169. MetaNetX MNXR106008.
- (R)-3-hydroxybutanoate [cytosol] + AKG [extracellular] => (R)-3-hydroxybutanoate [extracellular] + AKG [cytosol]. MAR06029, encoded by SLC16A8 or SLC16A6 or SLC16A7 or SLC16A3 or SLC16A1 or SLC16A4 or SLC16A5. PMID 12739169. MetaNetX MNXR106010. Closed in the default model.
- AKG [cytosol] + formate [extracellular] => AKG [extracellular] + formate [cytosol]. MAR06023, encoded by SLC16A8 or SLC16A6 or SLC16A7 or SLC16A3 or SLC16A1 or SLC16A4 or SLC16A5. PMID 12739169. MetaNetX MNXR106004. Closed in the default model.
- 2-hydroxybutyrate [cytosol] + AKG [extracellular] => 2-hydroxybutyrate [extracellular] + AKG [cytosol]. MAR06030, encoded by SLC16A8 or SLC16A6 or SLC16A7 or SLC16A3 or SLC16A1 or SLC16A4 or SLC16A5. PMID 12739169. MetaNetX MNXR106011. Closed in the default model.
- 2-hydroxybutyrate [extracellular] + H+ [extracellular] => 2-hydroxybutyrate [cytosol] + H+ [cytosol]. MAR08075, encoded by SLC16A7 or SLC16A3 or SLC16A1. MetaNetX MNXR94797.
- 2-hydroxybutyrate [cytosol] + pyruvate [extracellular] => 2-hydroxybutyrate [extracellular] + pyruvate [cytosol]. MAR06007, encoded by SLC16A8 or SLC16A6 or SLC16A7 or SLC16A3 or SLC16A1 or SLC16A4 or SLC16A5. PMID 12739169. MetaNetX MNXR105988. Closed in the default model.
- 2-hydroxybutyrate [cytosol] + formate [extracellular] => 2-hydroxybutyrate [extracellular] + formate [cytosol]. MAR06009, encoded by SLC16A8 or SLC16A6 or SLC16A7 or SLC16A3 or SLC16A1 or SLC16A4 or SLC16A5. PMID 12739169. MetaNetX MNXR105990. Closed in the default model.
- formate [cytosol] + pyruvate [extracellular] => formate [extracellular] + pyruvate [cytosol]. MAR06016, encoded by SLC16A8 or SLC16A6 or SLC16A7 or SLC16A3 or SLC16A1 or SLC16A4 or SLC16A5. PMID 12739169. MetaNetX MNXR105997. Closed in the default model.
- formate [extracellular] + L-lactate [cytosol] <=> formate [cytosol] + L-lactate [extracellular]. MAR06038, encoded by SLC16A8 or SLC16A6 or SLC16A7 or SLC16A3 or SLC16A1 or SLC16A4 or SLC16A5. PMID 12739169. MetaNetX MNXR106019.
- formate [cytosol] + propanoate [extracellular] => formate [extracellular] + propanoate [cytosol]. MAR06037, encoded by SLC16A8 or SLC16A6 or SLC16A7 or SLC16A3 or SLC16A1 or SLC16A4 or SLC16A5. PMID 12739169. MetaNetX MNXR106018. Closed in the default model.
- butyrate [cytosol] + formate [extracellular] => butyrate [extracellular] + formate [cytosol]. MAR06039, encoded by SLC16A8 or SLC16A6 or SLC16A7 or SLC16A3 or SLC16A1 or SLC16A4 or SLC16A5. PMID 12739169. MetaNetX MNXR106020. Closed in the default model.
- 2-hydroxybutyrate [cytosol] + butyrate [extracellular] => 2-hydroxybutyrate [extracellular] + butyrate [cytosol]. MAR06012, encoded by SLC16A8 or SLC16A6 or SLC16A7 or SLC16A3 or SLC16A1 or SLC16A4 or SLC16A5. PMID 12739169. MetaNetX MNXR105993. Closed in the default model.
- acetate [cytosol] + butyrate [extracellular] <=> acetate [extracellular] + butyrate [cytosol]. MAR06034, encoded by SLC16A8 or SLC16A6 or SLC16A7 or SLC16A3 or SLC16A1 or SLC16A4 or SLC16A5. PMID 12739169. MetaNetX MNXR106015.
- acetate [extracellular] + L-lactate [cytosol] => acetate [cytosol] + L-lactate [extracellular]. MAR06033, encoded by SLC16A8 or SLC16A6 or SLC16A7 or SLC16A3 or SLC16A1 or SLC16A4 or SLC16A5. PMID 12739169. MetaNetX MNXR106014. Closed in the default model.
- acetate [cytosol] + propanoate [extracellular] => acetate [extracellular] + propanoate [cytosol]. MAR06032, encoded by SLC16A8 or SLC16A6 or SLC16A7 or SLC16A3 or SLC16A1 or SLC16A4 or SLC16A5. PMID 12739169. MetaNetX MNXR106013. Closed in the default model.
- (R)-3-hydroxybutanoate [cytosol] + acetate [extracellular] => (R)-3-hydroxybutanoate [extracellular] + acetate [cytosol]. MAR06036, encoded by SLC16A8 or SLC16A6 or SLC16A7 or SLC16A3 or SLC16A1 or SLC16A4 or SLC16A5. PMID 12739169. MetaNetX MNXR106017. Closed in the default model.
- acetate [cytosol] + retinoate [extracellular] => acetate [extracellular] + retinoate [cytosol]. MAR06035, encoded by SLC16A8 or SLC16A6 or SLC16A7 or SLC16A3 or SLC16A1 or SLC16A4 or SLC16A5. PMID 12739169. MetaNetX MNXR106016. Closed in the default model.
- L-lactate [cytosol] + retinoate [extracellular] <=> L-lactate [extracellular] + retinoate [cytosol]. MAR06049, encoded by SLC16A8 or SLC16A6 or SLC16A7 or SLC16A3 or SLC16A1 or SLC16A4 or SLC16A5. PMID 12739169. MetaNetX MNXR106030.
- H+ [extracellular] + L-lactate [extracellular] => H+ [cytosol] + L-lactate [cytosol]. MAR05998, encoded by SLC16A8 or SLC16A6 or SLC16A7 or SLC16A3 or SLC16A1 or SLC16A4 or SLC16A5. PMID 12739169, 18305372. Closed in the default model.
- L-lactate [cytosol] + pyruvate [extracellular] => L-lactate [extracellular] + pyruvate [cytosol]. MAR06018, encoded by SLC16A8 or SLC16A6 or SLC16A7 or SLC16A3 or SLC16A1 or SLC16A4 or SLC16A5. PMID 12739169. MetaNetX MNXR105999. Closed in the default model.
- 2-hydroxybutyrate [cytosol] + L-lactate [extracellular] => 2-hydroxybutyrate [extracellular] + L-lactate [cytosol]. MAR06011, encoded by SLC16A8 or SLC16A6 or SLC16A7 or SLC16A3 or SLC16A1 or SLC16A4 or SLC16A5. PMID 12739169. MetaNetX MNXR105992. Closed in the default model.
- L-lactate [cytosol] + propanoate [extracellular] => L-lactate [extracellular] + propanoate [cytosol]. MAR06042, encoded by SLC16A8 or SLC16A6 or SLC16A7 or SLC16A3 or SLC16A1 or SLC16A4 or SLC16A5. PMID 12739169. MetaNetX MNXR106023. Closed in the default model.
- AKG [cytosol] + L-lactate [extracellular] => AKG [extracellular] + L-lactate [cytosol]. MAR06026, encoded by SLC16A8 or SLC16A6 or SLC16A7 or SLC16A3 or SLC16A1 or SLC16A4 or SLC16A5. PMID 12739169. MetaNetX MNXR106007. Closed in the default model.
- 2-oxoadipate [cytosol] + AKG [extracellular] => AKG [cytosol] + 2-oxoadipate [extracellular]. Transport of 2-Oxoadipate by Alpha-Ketoglutarate Antiport (EC 3.1.1.4), no gene assigned. Closed in the default model.
- AKG [cytosol] + propanoate [extracellular] => AKG [extracellular] + propanoate [cytosol]. MAR06024, encoded by SLC16A8 or SLC16A6 or SLC16A7 or SLC16A3 or SLC16A1 or SLC16A4 or SLC16A5. PMID 12739169. MetaNetX MNXR106005. Closed in the default model.
- AKG [extracellular] + homovanillate [cytosol] => AKG [cytosol] + homovanillate [extracellular]. Transport of Homovanillate by Oat3, encoded by SLC22A8. PMID 11967025, 12679720, 21865262. Closed in the default model.
- AKG [cytosol] + retinoate [extracellular] => AKG [extracellular] + retinoate [cytosol]. MAR06028, encoded by SLC16A8 or SLC16A6 or SLC16A7 or SLC16A3 or SLC16A1 or SLC16A4 or SLC16A5. PMID 12739169. MetaNetX MNXR106009. Closed in the default model.
- AKG [extracellular] + 3-Hydroxy-Glutarate [cytosol] => AKG [cytosol] + 3-Hydroxy-Glutarate [extracellular]. Transport of 3-Hydroxy-Glutarate, Extracellular, Antiport, encoded by SLC22A8. Closed in the default model.
- AKG [cytosol] + dehydroepiandrosterone sulfate [extracellular] => AKG [extracellular] + dehydroepiandrosterone sulfate [cytosol]. MAR09623, encoded by SLC22A7 or SLC22A11. Closed in the default model.
- AKG [extracellular] + 2-Hydroxy-Glutarate [cytosol] => AKG [cytosol] + 2-Hydroxy-Glutarate [extracellular]. Transport of 2-Hydroxy-Glutarate, Extracellular, Antiport, encoded by SLC22A8. Closed in the default model.
- AKG [cytosol] + estrone 3-sulfate [extracellular] => AKG [extracellular] + estrone 3-sulfate [cytosol]. MAR09624, encoded by SLC22A7 or SLC22A11. Closed in the default model.
- AKG [extracellular] + Glutarate [cytosol] => AKG [cytosol] + Glutarate [extracellular]. Transport of Glutarate, Extracellular, Antiport, encoded by SLC22A8. Closed in the default model.
- AKG [cytosol] + L-2-aminoadipate [mitochondria] <=> AKG [mitochondria] + L-2-aminoadipate [cytosol]. MAR08022, encoded by SLC25A21. MetaNetX MNXR94780.
- 2-oxoadipate [cytosol] + AKG [mitochondria] => 2-oxoadipate [mitochondria] + AKG [cytosol]. MAR04237, encoded by SLC25A21. PMID 14598172. MetaNetX MNXR94819. Closed in the default model.